One subsystem of Generated by homology with MetaCyc database (JunGeng/Microbiota-D3), a genome-scale metabolic model of Streptococcus mutans UA159: 3 reactions and 3 genes.

1. deoxyribose 1,5-phosphomutase;phosphodeoxyribomutase, EC 5.4.2.7
   2-deoxy-alpha-D-ribose 1-phosphate <=> DEOXY-RIBOSE-5P  (system)
   Genes: NP_721612.1
   Rhea 27661; KEGG R02749

2. deoxyribose-phosphate aldolase, EC 4.1.2.4
   DEOXY-RIBOSE-5P <=> acetaldehyde + D-glyceraldehyde 3-phosphate  (system)
   Genes: NP_721510.1
   Rhea 12824; KEGG R01066

3. acetaldehyde dehydrogenase (acylating);acetaldehyde dehydrogenase (acetylating);acylating aldehyde dehydrogenase, EC 1.2.1.10
   acetaldehyde + coenzyme A + NAD+ <=> acetyl-CoA + NADH + H+  (system)
   Genes: NP_720618.1
   Rhea 23291; KEGG R00228

Genes: NP_721510.1, NP_721612.1, NP_720618.1

Subsystem: 2'-deoxy-alpha-D-ribose 1-phosphate degradation